Iron uptake and metabolism in an organism or community that the file does not name
Subsystem of GCF_001421965 (apachecolab/GEM-Generation-Pipeline), a genome-scale metabolic model of an organism or community that the file does not name. It holds 10 reactions and 8 genes.
The model file names no subsystems; reactions are grouped by the subsystem or pathway that their identifiers have in BiGG, VMH, KEGG or MetaCyc, so a group may be only a fragment of its pathway.

1. Carboxymycobactin transport via ton system  extracellular (CMCBTFtonex)
   Iron(III) chelated carboxymycobactin T (R=8 carbon, final carbon is carboxyl group) [extracellular space] + H+ [periplasm] => Iron(III) chelated carboxymycobactin T (R=8 carbon, final carbon is carboxyl group) [periplasm] + H+ [cytosol]
   Genes: WP_055996157.1 and WP_055996160.1

2. Carboxymycobactin transport via ABC system  periplasm (CMCBTFabcpp)
   ATP [cytosol] + Iron(III) chelated carboxymycobactin T (R=8 carbon, final carbon is carboxyl group) [periplasm] + H2O [cytosol] => ADP [cytosol] + Iron(III) chelated carboxymycobactin T (R=8 carbon, final carbon is carboxyl group) [cytosol] + H+ [cytosol] + Phosphate [cytosol]
   Genes: WP_056000515.1

3. Carboxymycobactin secretion  to periplasm (CMCBTFtpp)
   Carboxymycobactin T (R=8 carbon, final carbon is carboxyl group) [cytosol] + H+ [periplasm] => Carboxymycobactin T (R=8 carbon, final carbon is carboxyl group) [periplasm] + H+ [cytosol]

4. Carboxymycobactin secretion  to extracellular (CMCBTFtex)
   Carboxymycobactin T (R=8 carbon, final carbon is carboxyl group) [periplasm] + H+ [periplasm] => Carboxymycobactin T (R=8 carbon, final carbon is carboxyl group) [extracellular space] + H+ [cytosol]

5. Iron transport from ferric dicitrate via ABC system  periplasm (FE3DCIT2abcpp)
   ATP [cytosol] + Fe(III)dicitrate [periplasm] + H2O [cytosol] => ADP [cytosol] + Fe(III)dicitrate [cytosol] + H+ [cytosol] + Phosphate [cytosol]
   Genes: WP_056000515.1

6. Ferric dicitrate reductase  fmn (FE3DCITR3)
   2 Fe(III)dicitrate + Reduced FMN => 4 Citrate + 2 Fe2+ + FMN C17H19N4O9P + 2 H+  (cytosol)
   Genes: WP_055995931.1

7. Ferrypioverdine  Pputida specific  Ton dependent transport (FE3PYOVD2tonex)
   Ferrypyoverdine P putida KT2440 specific [extracellular space] + H+ [periplasm] => Ferrypyoverdine P putida KT2440 specific [periplasm] + H+ [cytosol]
   Genes: (WP_055996157.1 and WP_055996160.1) or (WP_055996157.1 and WP_055996160.1 and WP_056004157.1)

8. Ferrypyoverdine  dissociation reduction  Pputida specific (FE3PYOVDDR2)
   2 Ferrypyoverdine P putida KT2440 specific + Reduced pyrroloquinoline-quinone <=> 2 Fe2+ + 2 H+ + Pyrroloquinoline-quinone + 2 Pyoverdine P putida specific  (periplasm)

9. Pyoverdine export system (PYOVD2tex)
   ATP [cytosol] + H2O [cytosol] + Pyoverdine P putida specific [periplasm] => ADP [cytosol] + H+ [cytosol] + Phosphate [cytosol] + Pyoverdine P putida specific [extracellular space]
   Genes: WP_055996265.1 and WP_055998028.1 and WP_055998031.1

10. Ferripyoverdine complex formation  P putida KT2440 specific (FE3PYOVDL2)
   Iron (Fe3+) + Pyoverdine P putida specific <=> Ferrypyoverdine P putida KT2440 specific  (extracellular space)
   Genes: none (spontaneous)